L-leucine degradation V (oxidative Stickland reaction) in Akkermansia muciniphila
Subsystem of YL44 (AGStecher/OMM12-Resource), a genome-scale metabolic model of Akkermansia muciniphila. It holds 3 reactions and 1 gene.

- 2-Oxoglutarate + L-Leucine <=> L-Glutamate + 4MOP in the cytosol. L-Leucine:2-oxoglutarate aminotransferase (EC 2.6.1.42), encoded by QQR32849_1.
- 2-Oxoglutarate + L-Valine <=> L-Glutamate + 3-Methyl-2-oxobutanoate in the cytosol. L-Valine:2-oxoglutarate aminotransferase (EC 2.6.1.42), encoded by QQR32849_1.
- 2-Oxoglutarate + L-Isoleucine <=> L-Glutamate + 3MOP in the cytosol. L-Isoleucine:2-oxoglutarate aminotransferase (EC 2.6.1.42), encoded by QQR32849_1.